SRR9222279.asm1 (Gibbons-Lab/2021_microbiome_course_data): Carbohydrate Metabolism
Organism: an organism or community that the file does not name
11 reactions and 8 genes.
The model file names no subsystems; reactions are grouped by the subsystem or pathway that their identifiers have in BiGG, VMH, KEGG or MetaCyc, so a group may be only a fragment of its pathway.

reaction | equation | compartment | EC | gene rule | PMID
6-phospho-beta-galactosidase | H2O + Lactose-6-phosphate <-> D-Galactose 6-phosphate + Beta-D-Glucose | cytosol | - | k141_10_145 | -
ATP D-glucose 6-phosphotransferase | ATP + Beta-D-Glucose -> ADP + Beta D glucose 6 phosphate + H+ | cytosol | - | k141_33_110 | -
Alpha-D-Glucose 1-epimerase | D-Glucose <-> Beta-D-Glucose | cytosol | - | - | -
Arbutin 6-phosphate glucohydrolase | Arbutin 6-phosphate + H2O -> Beta D glucose 6 phosphate + Hydroquinone | cytosol | - | k141_10_145 | -
Acetolactate decarboxylase | (S)-2-Acetolactate + H+ -> R Acetoin + CO2 | cytosol | 4.1.1.5 | k141_28_142 | -
N-acetyl-D-mannosamine kinase | N-Acetyl-D-mannosamine + ATP -> N-Acetyl-D-mannosamine 6-phosphate + ADP + H+ | cytosol | - | k141_33_157 | -
Hexokinase (D-glucose:ATP) | ATP + D-Glucose -> ADP + D-Glucose 6-phosphate + H+ | cytosol | - | k141_33_110 | -
Myo-inositol 3-phosphatase | H2O + 1D-myo-Inositol 3-phosphate -> Myo-Inositol + Phosphate | cytosol | - | k141_28_202 | -
NAD synthase (nh3) | ATP + Deamino-NAD+ + Ammonium -> AMP + NAD+ + Diphosphate + H+ | cytosol | - | k141_24_120 | -
Phosphoglycolate phosphatase | 2-Phosphoglycolate + H2O -> Glycolate + Phosphate | cytosol | - | k141_33_60 | -
Tagatose-6-phosphate kinase | ATP + D-Tagatose 6-phosphate -> ADP + D-Tagatose 1,6-biphosphate + H+ | cytosol | - | k141_29_25 | -